One subsystem of AGORA2 Salmonella enterica subsp enterica serovar Montevideo str IA 2010008286, a genome-scale metabolic model of Salmonella enterica subsp enterica serovar Montevideo str IA 2010008286, version 2.01: 23 reactions and 31 genes.

1. aldehyde dehydrogenase (aminoacetaldehyde, nad[c]), EC 1.2.1.3
   Aminoacetaldehyde + H2O + NAD+ <-> Glycine + 2 H+ + NADH  (cytosol)
   Genes: SEEM8286_RS28145
   MetaNetX MNXR27865

2. 2-Oxogluterate synthase, EC 1.2.4.2, 1.8.1.4, 2.3.1.61
   CO2 + NADH + Succinyl-CoA -> 2-Oxoglutarate + CoA + NAD+  (cytosol)
   Genes: SEEM8286_RS34525 or SEEM8286_RS34530
   MetaNetX MNXR595

3. alcohol dehydrogenase (glycerol), EC 1.1.1.1
   D-Glyceraldehyde + H+ + NADH <-> Glycerol + NAD+  (cytosol)
   Genes: SEEM8286_RS42940 or SEEM8286_RS42040 or SEEM8286_RS25065 or SEEM8286_RS41865
   MetaNetX MNXR68334

4. D-Lactate dehydrogenase irreversible, EC 1.1.2.4, 1.1.2.5
   2 Ferricytochrome c + D-lactate -> 2 Ferrocytochrome C + 2 H+ + Pyruvate  (cytosol)
   Genes: SEEM8286_RS44930 or SEEM8286_RS42425
   MetaNetX MNXR68632

5. D-Lactate Dehydrogenase, EC 1.1.1.28
   D-lactate + NAD+ <-> H+ + NADH + Pyruvate  (cytosol)
   Genes: SEEM8286_RS44930 or SEEM8286_RS42425
   Rhea 16372; KEGG R00704; MetaNetX MNXR101037

6. pyruvate formate lyase, EC 2.3.1.54
   CoA + Pyruvate -> Acetyl-CoA + Formate  (cytosol)
   Genes: (SEEM8286_RS39135 or SEEM8286_RS38700 or SEEM8286_RS27560) or (SEEM8286_RS39125 or SEEM8286_RS38705)
   MetaNetX MNXR4175

7. acetaldehyde dehydrogenase (acetylating), EC 1.2.1.10
   Acetaldehyde + CoA + NAD+ <-> Acetyl-CoA + H+ + NADH  (cytosol)
   Genes: SEEM8286_RS42940 or SEEM8286_RS35330
   MetaNetX MNXR353

8. Acetyl-CoA:carbon-dioxide ligase (ADP-forming), EC 6.4.1.2
   Acetyl-CoA + Carboxybiotin-carboxyl-carrier protein -> Holocarboxylase (biotin covalent bound to Lys residue of apoC) + Malonyl-CoA  (cytosol)
   Genes: SEEM8286_RS36170 and SEEM8286_RS26745
   MetaNetX MNXR48676

9. Pyruvate-flavodoxin oxidoreductase (EC 1.2.7.-), EC 1.2.7.1
   Acetyl-CoA + CO2 + Reduced ferredoxin <-> CoA + Oxidized ferredoxin + H+ + Pyruvate  (cytosol)
   Genes: SEEM8286_RS42440
   MetaNetX MNXR84837

10. pyruvate oxidase, EC 1.2.2.2
   H2O + Pyruvate + Ubiquinone-8 -> Acetate + CO2 + Ubiquinol-8  (cytosol)
   Genes: SEEM8286_RS38975
   MetaNetX MNXR55841

11. acetate kinase, EC 2.7.2.1
   Acetate + ATP <-> Acetyl phosphate + ADP  (cytosol)
   Genes: SEEM8286_RS36320 or SEEM8286_RS27555
   MetaNetX MNXR390

12. acylphosphatase (2), EC 3.6.1.7
   Acetyl phosphate + H2O -> Acetate + H+ + phosphate  (cytosol)
   Genes: SEEM8286_RS39450
   MetaNetX MNXR461

13. phosphotransacetylase, EC 2.3.1.8
   Acetyl-CoA + phosphate <-> Acetyl phosphate + CoA  (cytosol)
   Genes: SEEM8286_RS36315
   MetaNetX MNXR4502

14. pyruvate decarboxylase, EC 4.1.1.1
   H+ + Pyruvate -> Acetaldehyde + CO2  (cytosol)
   Genes: SEEM8286_RS35625
   MetaNetX MNXR4550

15. Lactaldehyde Dehydrogenase, EC 1.2.1.22
   H2O + (S)-lactaldehyde + NAD+ -> 2 H+ + L-lactate + NADH  (cytosol)
   Genes: SEEM8286_RS30920 or SEEM8286_RS37085
   Rhea 14280; KEGG R01446; MetaNetX MNXR101018

16. L-Lactate dehydrogenase, irreversible
   2 Ferricytochrome c + L-lactate -> 2 Ferrocytochrome C + 2 H+ + Pyruvate  (cytosol)
   Genes: SEEM8286_RS30845

17. L-Lactate dehydrogenase (ubiquinone), EC 1.1.2.3
   L-lactate + Ubiquinone-8 -> Pyruvate + Ubiquinol-8  (cytosol)
   Genes: SEEM8286_RS30845
   MetaNetX MNXR55668

18. L-Lactate dehydrogenase (menaquinone), EC 1.1.2.3
   L-lactate + Menaquinone 8 -> Menaquinol 8 + Pyruvate  (cytosol)
   Genes: SEEM8286_RS30845
   MetaNetX MNXR69304

19. D-lactate dehydrogenase, EC 1.1.2.4
   D-lactate + Ubiquinone-8 -> Pyruvate + Ubiquinol-8  (cytosol)
   Genes: SEEM8286_RS42425 or SEEM8286_RS44930
   MetaNetX MNXR69308

20. Malic Enzyme (NADP), EC 1.1.1.40
   L-malate + NADP+ -> CO2 + NADPH + Pyruvate  (cytosol)
   Genes: SEEM8286_RS35290
   Rhea 18256; KEGG R00216; MetaNetX MNXR101443

21. Methylglyoxal Synthase, EC 4.2.3.3
   Dihydroxyacetone phosphate -> methylglyoxal + phosphate  (cytosol)
   Genes: SEEM8286_RS39415
   Rhea 17940; KEGG R01016; MetaNetX MNXR101551

22. Lactoylglutathione Lyase, EC 4.4.1.5
   Reduced glutathione + methylglyoxal -> (R)-S-lactoylglutathionate(1-)  (cytosol)
   Genes: SEEM8286_RS41230
   Rhea 19072; KEGG R02530; MetaNetX MNXR100355

23. phosphoenolpyruvate carboxylase, reversible, EC 4.1.1.31
   H+ + Oxaloacetate + phosphate <-> CO2 + H2O + Phosphoenolpyruvate  (cytosol)
   Genes: SEEM8286_RS36750
   MetaNetX MNXR4381

Genes: SEEM8286_RS28145, SEEM8286_RS42940, SEEM8286_RS35330, SEEM8286_RS36170, SEEM8286_RS26745, SEEM8286_RS36320, SEEM8286_RS27555, SEEM8286_RS39450, SEEM8286_RS34525, SEEM8286_RS34530, SEEM8286_RS42040, SEEM8286_RS25065, SEEM8286_RS41865, SEEM8286_RS44930, SEEM8286_RS42425, SEEM8286_RS30920, SEEM8286_RS37085, SEEM8286_RS41230, SEEM8286_RS30845, SEEM8286_RS35290, SEEM8286_RS39415, SEEM8286_RS39135, SEEM8286_RS38700, SEEM8286_RS27560, SEEM8286_RS39125, SEEM8286_RS38705, SEEM8286_RS42440, SEEM8286_RS38975, SEEM8286_RS36750, SEEM8286_RS36315, SEEM8286_RS35625

Subsystem: Pyruvate metabolism